Cardiolipin Biosynthesis CL(10:0/15:1(9Z)/18:0/25:1(9Z)) (PW005095)

Organism: Saccharomyces cerevisiae S288C
Source: YMDB

Reactions of these enzymes among the pathway's metabolites
1. PA(10:0/15:1(9Z)) + Hydrogen Ion + Cytidine triphosphate => Pyrophosphate + CDP-DG(10:0/15:1(9Z)); enzyme: Phosphatidate cytidylyltransferase (CDS1), Phosphatidate cytidylyltransferase, mitochondrial (TAM41)
2. CDP-DG(10:0/15:1(9Z)) + Glycerol 3-phosphate => PGP(16:0/16:0) + Hydrogen Ion + Cytidine monophosphate; enzyme: CDP-diacylglycerol--glycerol-3-phosphate 3-phosphatidyltransferase (PGS1)
3. PGP(16:0/16:0) + water => phosphate + PG(16:0/16:0); enzyme: Phosphatidylglycerophosphatase GEP4, mitochondrial (GEP4)
4. PG(16:0/16:0) + CDP-DG(18:0/25:1(9Z)) => Cytidine monophosphate + Hydrogen Ion + CL(10:0/15:1(9Z)/18:0/25:1(9Z)); enzyme: Cardiolipin synthase (CRD1)
5. CL(10:0/15:1(9Z)/18:0/25:1(9Z)) => 1-MLCL(0:0/10:0/15:1(9Z)/18:0); enzyme: Cld1p (N1P9W4)
6. 2-MLCL(10:0/15:1(9Z)/18:0/0:0) => CL(10:0/15:1(9Z)/18:0/25:1(9Z)); enzyme: Taz1p (N1NWI7)

Proteins
Probable 1-acyl-sn-glycerol-3-phosphate acyltransferase (SLC1, YDL052C, P33333); Glycerol-3-phosphate O-acyltransferase 1 (GPT1, YBL011W, P32784); Glycerol-3-phosphate O-acyltransferase 2 (GPT2, YKR067W, P36148); Lysophospholipid acyltransferase (ALE1, YOR175C, Q08548); CDP-diacylglycerol--glycerol-3-phosphate 3-phosphatidyltransferase (PGS1, YCL004W, P25578); Phosphatidate cytidylyltransferase (CDS1, YBR029C, P38221); Cardiolipin synthase (CRD1, YDL142C, Q07560); Lipase 5 (TGL5, YOR081C, Q12043); Lipase 4 (TGL4, YKR089C, P36165); Phosphatidylglycerophosphatase GEP4, mitochondrial (GEP4, YHR100C, P38812); Taz1p (N1NWI7); Cld1p (N1P9W4); Mitochondrial distribution and morphology protein 35 (MDM35, YKL053C-A, O60200); Mitochondrial distribution and morphology protein 10 (MDM10, YAL010C, P18409); Maintenance of mitochondrial morphology protein 1 (MMM1, YLL006W, P41800); Mitochondrial distribution and morphology protein 34 (MDM34, YGL219C, P53083); Phosphatidate cytidylyltransferase, mitochondrial (TAM41, YGR046W, P53230); Protein UPS1, mitochondrial (UPS1, YLR193C, Q05776); Lysophosphatidic acid:oleoyl-CoA acyltransferase 1 (LOA1, YPR139C, Q06508); Mitochondrial distribution and morphology protein 12 (MDM12, YOL009C, Q92328)

Metabolites
Coenzyme A; Glycerol 3-phosphate; Pyrophosphate; LPA(16:0/0:0); Cytidine triphosphate; Palmityl-CoA; Dihydroxyacetone phosphate; Cytidine monophosphate; NADPH; NADP; hexadec-2-enoyl-CoA; palmitoyl-CoA; hydron; water; phosphate; PA(16:0/16:1(9Z)); CL(10:0/15:1(9Z)/18:0/25:1(9Z)); 1-MLCL(0:0/10:0/15:1(9Z)/18:0); 2-MLCL(10:0/15:1(9Z)/18:0/0:0); CDP-DG(10:0/15:1(9Z)); CDP-DG(18:0/25:1(9Z)); PA(10:0/15:1(9Z)); PGP(16:0/16:0); PG(16:0/16:0); Glycerone phosphate